AGORA2 Actinobacillus pleuropneumoniae serovar 3 str JL03: Reactions with no subsystem
Organism: Actinobacillus pleuropneumoniae serovar 3 str JL03
26 reactions and 10 genes.

- ADP [cytosol] + 4 H+ [periplasm] + phosphate [cytosol] -> ATP [cytosol] + H2O [cytosol] + 3 H+ [cytosol]. ATP synthase (four protons for one ATP), periplasmatic, no gene assigned.
- 2 H+ [cytosol] + 0.5 O2 [cytosol] + Ubiquinol-8 [cytosol] -> H2O [cytosol] + 2 H+ [periplasm] + Ubiquinone-8 [cytosol]. cytochrome oxidase bd (ubiquinol-8: 2 protons), periplasmatic, no gene assigned.
- Formate [cytosol] + 3 H+ [cytosol] + Ubiquinone-8 [cytosol] -> CO2 [cytosol] + 2 H+ [periplasm] + Ubiquinol-8 [cytosol]. formate dehydrogenase (quinone-8: 2 protons), periplasmatic, no gene assigned.
- 2 Fe2+ + H+ + NAD+ <-> 2 Fe3+ + NADH in the cytosol. Fe2 NAD oxidoreductase, encoded by APJL_RS07605.
- 0.0030965 10-Formyltetrahydrofolate + 0.0030965 2-Demethylmenaquinone 8 + 0.0030965 5-Methyltetrahydrofolate + 0.0030965 acyl carrier protein + 0.025011 Peptidoglycan polymer (n subunits) + 0.0030965 Adenosylcobalamin + 0.42793 L-alanine + 0.0030965 S-Adenosyl-L-methionine + 0.2467 L-arginine + 0.20083 L-asparagine + 0.20083 L-aspartate + 40.1102 ATP + 0.0030965 calcium(2+) + 0.0030965 Chloride + 0.010648 cardiolipin (tetraoctadecanoyl, n-C18:0) + 0.010648 cardiolipin (14-methyl-hexadecanoyl, anteiso-C17) + 0.010648 cardiolipin (15-methyl-hexadecanoyl, iso-C17) + 0.0030965 CoA + 0.0030965 Co2+ + 0.025011 core oligosaccharide lipid A + 0.084104 CTP + 0.0030965 Cu2+ + 0.076147 L-cysteine + 0.018842 dATP + 0.013202 dCTP + 0.013202 dGTP + DNA replication + 0.02504 dTDP-L-rhamnose + 0.018842 dTTP + 0.0030965 FAD + 0.0030965 Fe2+ + 0.0030965 Fe3+ + 0.21909 L-glutamine + 0.21909 L-glutamate + 0.50987 Glycine + 0.0030965 Reduced glutathione + 0.13541 GTP + 35.5403 H2O + 0.079264 L-histidine + 0.2418 L-isoleucine + 0.0030965 potassium + 0.02504 KDO(2)-lipid IV(A) with laurate + 0.37539 L-leucine + 0.28544 L-lysine + 0.1278 L-methionine + 0.0030965 magnesium + 0.0030965 Mn2+ + 0.0030965 Menaquinone 8 + 0.0030965 NAD+ + 0.0030965 NADP+ + 0.010648 phosphatidylethanolamine (dioctadecanoyl, n-C18:0) + 0.010648 Phosphatidylethanolamine (14-methyl-hexadecanoyl, anteiso-C17) + 0.010648 Phosphatidylethanolamine (15-methyl-hexadecanoyl, iso-C17) + 0.010648 Phosphatidylglycerol (dioctadecanoyl, n-C18:0) + 0.010648 Phosphatidylglycerol (14-methyl-hexadecanoyl, anteiso-C17) + 0.010648 Phosphatidylglycerol (15-methyl-hexadecanoyl, iso-C17) + 0.15452 L-phenylalanine + 0.0030965 Protoheme + 0.18435 L-proline + Protein biosynthesis + 0.0030965 Putrescine + 0.0030965 Pyridoxal 5-phosphate + 0.0030965 Ubiquinone-8 + 0.0030965 Riboflavin + RNA transcription + 0.17946 L-serine + 0.0030965 Siroheme + 0.0030965 sulfate + 0.0030965 Spermidine + 0.0030965 5,6,7,8-Tetrahydrofolate + 0.0030965 Thiamine diphosphate + 0.21107 L-threonine + 0.047202 L-tryptophan + 0.12068 L-tyrosine + 0.025011 Undecaprenyl diphosphate + 0.090832 UTP + 0.35223 L-valine + 0.0030965 Zinc -> 0.025011 Peptidoglycan polymer (n-1 subunits) + 40 ADP + 0.0030965 apoprotein + Produced biomass + 0.0030965 Cobinamide + 0.0030965 5,6-Dimethylbenzimidazole + 40 H+ + 39.9969 phosphate + 0.48461 Diphosphate in the cytosol. bio1, no gene assigned.
- H+ + NADH + Riboflavin -> NAD+ + Reduced riboflavin in the cytosol. flavin reductase (NAD) (EC 1.5.1.36, 1.5.1.41), encoded by APJL_RS04465.
- Hydrogen [cytosol] + 2 H+ [cytosol] + Ubiquinone-8 [cytosol] -> 2 H+ [periplasm] + Ubiquinol-8 [cytosol]. hydrogenase (ubiquinone-8: 2 protons), periplasmatic, no gene assigned.
- H+ + NADH + Ubiquinone-8 -> NAD+ + Ubiquinol-8 in the cytosol. NADH dehydrogenase (ubiquinone-8 ) (EC 1.6.5.3), encoded by APJL_RS06325 or WP_012263161.1.
- Nitrate [periplasm] + Ubiquinol-8 [cytosol] -> H2O [periplasm] + Nitrite [periplasm] + Ubiquinone-8 [cytosol]. Respiratory nitrate reductase, periplasmic (Ubiquinol), periplasmatic, no gene assigned.
- 2 H+ [periplasm] + 3 Menaquinol 8 [cytosol] + Nitrite [periplasm] -> 2 H2O [periplasm] + 3 Menaquinone 8 [cytosol] + Ammonium [periplasm]. Ammonia-forming cytochrome c nitrite reductase, periplasmic (Menaquinol), periplasmatic, no gene assigned.
- Hydrogen [cytosol] + 2 H+ [cytosol] + Menaquinone 8 [cytosol] -> 2 H+ [periplasm] + Menaquinol 8 [cytosol]. Hydrogenase (menaquinone8: 2 protons), periplasmatic, no gene assigned.
- 2 H+ [cytosol] + Menaquinol 8 [cytosol] + 0.5 O2 [cytosol] -> H2O [cytosol] + 2 H+ [periplasm] + Menaquinone 8 [cytosol]. cytochrome oxidase bd (menaquinol-8: 2 protons), periplasmatic, no gene assigned.
- H+ + Menaquinone 8 + NADH -> Menaquinol 8 + NAD+ in the cytosol. NADH dehydrogenase (menaquinone-8 & 0 protons) (EC 1.6.5.3), encoded by APJL_RS06325 or WP_012263161.1.
- Dimethyl sulfoxide + Menaquinol 8 -> Dimethyl sulfide + H2O + Menaquinone 8 in the cytosol. Dimethyl sulfoxide reductase (Menaquinol 8) (EC 1.8.5.3), encoded by APJL_RS08615 and APJL_RS08610 and APJL_RS08620.
- Dimethyl sulfoxide [periplasm] + Menaquinol 8 [cytosol] -> Dimethyl sulfide [periplasm] + H2O [periplasm] + Menaquinone 8 [cytosol]. Dimethyl sulfoxide reductase (Menaquinol), periplasmatic, no gene assigned.
- Menaquinol 8 [cytosol] + Nitrate [periplasm] -> H2O [periplasm] + Menaquinone 8 [cytosol] + Nitrite [periplasm]. Respiratory nitrate reductase, periplasmic (Menaquinol), periplasmatic, no gene assigned.
- 2 H+ [periplasm] + Nitrite [periplasm] + 3 Ubiquinol-8 [cytosol] -> 2 H2O [periplasm] + Ammonium [periplasm] + 3 Ubiquinone-8 [cytosol]. Ammonia-forming cytochrome c nitrite reductase, periplasmic (Ubiquinol), periplasmatic, no gene assigned.
- H+ + Menaquinol 8 + Trimethylamine N-oxide -> H2O + Menaquinone 8 + trimethylamine in the cytosol. Trimethylamine N-oxide reductase (menaquinol 8) (EC 1.6.6.9), encoded by APJL_RS08620 and APJL_RS08610 and APJL_RS08615.
- H+ [periplasm] + Menaquinol 8 [cytosol] + Trimethylamine N-oxide [periplasm] -> H2O [periplasm] + Menaquinone 8 [cytosol] + trimethylamine [periplasm]. Trimethylamine N-oxide reductase menaquinol 8 (extracellular) irreversible, periplasmatic, no gene assigned.
- 2-Demethylmenaquinol 8 [cytosol] + H+ [periplasm] + Trimethylamine N-oxide [periplasm] <-> 2-Demethylmenaquinone 8 [cytosol] + H2O [periplasm] + trimethylamine [periplasm]. Trimethylamine N-oxide reductase demethylmenaquinol 8 (extracellular), periplasmatic, no gene assigned.
- 2-Demethylmenaquinone 8 + Hydrogen -> 2-Demethylmenaquinol 8 in the cytosol. Hydrogenase (Demethylmenaquinone-8: 2 protons) (EC 1.12.99.6), encoded by APJL_RS06690 and APJL_RS06705.
- 2-Demethylmenaquinol 8 + Dimethyl sulfoxide -> 2-Demethylmenaquinone 8 + Dimethyl sulfide + H2O in the cytosol. Dimethyl sulfoxide reductase (Demethylmenaquinol 8) (EC 1.8.5.3), encoded by APJL_RS08620 and APJL_RS08610 and APJL_RS08615.
- 2-Demethylmenaquinone 8 + H+ + NADH -> 2-Demethylmenaquinol 8 + NAD+ in the cytosol. NADH dehydrogenase (demethylmenaquinone-8 & 0 protons) (EC 1.6.5.3), encoded by APJL_RS06325 or WP_012263161.1.
- 2-Demethylmenaquinol 8 [cytosol] + Dimethyl sulfoxide [periplasm] -> 2-Demethylmenaquinone 8 [cytosol] + Dimethyl sulfide [periplasm] + H2O [periplasm]. Dimethyl sulfoxide reductase (2-demethylmenaquinone), periplasmatic, no gene assigned.
- 2-Demethylmenaquinol 8 + H+ + Trimethylamine N-oxide -> 2-Demethylmenaquinone 8 + H2O + trimethylamine in the cytosol. Trimethylamine N-oxide reductase (demethylmenaquinol 8) (EC 1.6.6.9), encoded by APJL_RS08615 and APJL_RS08610 and APJL_RS08620.
- 6 Ferricytochrome c + 2 H2O + Ammonium <-> 6 Ferrocytochrome C + 8 H+ + Nitrite in the cytosol. Cytochrome c nitrite reductase (EC 1.7.2.2), encoded by APJL_RS00520.